One subsystem of 459472.19 (emmamglass/ProbioticsAndWomensHealth), a genome-scale metabolic model of Planococcus glaciei: 6 reactions and 7 genes.
The model file names no subsystems; reactions are grouped by the subsystem or pathway that their identifiers have in BiGG, VMH, KEGG or MetaCyc, so a group may be only a fragment of its pathway.
The model names genes by KEGG entries, such as pgq:FK545_19720. These are probably homologs, not this organism's own genes.

- 3-Hydroxy-3-(4-methylpent-3-en-1-yl)glutaryl-CoA <-> 7-Methyl-3-oxo-6-octenoyl-CoA + Acetate in the cytosol. 3-Hydroxy-3-(4-Methylpent-3-En-1-Yl)Glutaryl-Coa Acetate-Lyase (7-Methyl-3-Oxooct-6-Enoyl-Coa-Forming) (EC 4.1.3.26, 4.1.3.4), encoded by pgq:FK545_19720 or pfae:AJGP001_14980 or pgq:FK545_04465.
- CoA + 7-Methyl-3-oxo-6-octenoyl-CoA <-> 5-Methylhex-4-enoyl-CoA + Acetyl-CoA in the cytosol. 7-methyl-3-oxo-6-octenoyl-CoA:acetyl-CoA C-acyltransferase (EC 2.3.1.-, 2.3.1.16), encoded by pdg:BCM40_13875 or pana:BBH88_15420.
- 5-Methyl-3-oxo-4-hexenoyl-CoA + CoA <-> Dimethylacryloyl-CoA + Acetyl-CoA in the cytosol. 3-methylcrotonyl-CoA:acetyl-CoA C-acyltransferase (EC 2.3.1.-, 2.3.1.16), encoded by pdg:BCM40_13875 or pana:BBH88_15420.
- (R)-(+)-Citronellal + H2O + NAD <-> Citronellate + NADH + 2 H+ in the cytosol. rxn07876 (EC 1.2.1.-), encoded by euz:DVS28_a3160.
- (S)-(-)-Citronellal + H2O + NAD <-> NADH + 2 H+ + Citronellate in the cytosol. rxn07885 (EC 1.2.1.-), encoded by euz:DVS28_a3160.
- 3-Hydroxy-5-methylhex-4-enoyl-CoA + NAD <-> 5-Methyl-3-oxo-4-hexenoyl-CoA + NADH + H+ in the cytosol. 3-hydroxy-5-methylhex-4-enoyl-CoA:NAD+ oxidoreductase (EC 1.1.1.35), encoded by play:DNR44_016460.

Subsystem: Geraniol degradation